Path2Models BMID000000140370: Isoquinoline alkaloid biosynthesis
Organism: Starkeya novella (strain ATCC 8093 / DSM 506 / CCM 1077 / IAM 12100 / NBRC 12443 / NCIB 9113)
3 reactions and 3 genes.
The model assigns no subsystems; reactions are grouped by the KEGG pathway of their KEGG reaction, so a group may be only a fragment of its pathway. Arrows are two-way because the pipeline did not curate directions.

1. 4-(2-Aminoethyl)-1,2-benzenediol:oxygen oxidoreductase(deaminating)(flavin-containing), EC 1.4.3.21, 1.4.3.4, 1.4.3.6, 1.4.9.2
   H2O + dopamine + dioxygen <=> 3,4-dihydroxyphenylacetaldehyde + NH4(+) + hydrogen peroxide  (intracellular)
   Genes: Snov_3093

2. L-Tyrosine:oxygen oxidoreductase (deaminating), EC 1.4.3.2
   H(+) + H2O + dioxygen + L-tyrosine zwitterion <=> H(+) + NH4(+) + 3-(4-hydroxyphenyl)pyruvate + hydrogen peroxide  (intracellular)
   Genes: Snov_2367 or Snov_3471

3. L-tyrosine:2-oxoglutarate aminotransferase, EC 2.6.1.1, 2.6.1.5, 2.6.1.57, 2.6.1.9
   2-oxoglutarate + L-tyrosine zwitterion <=> 3-(4-hydroxyphenyl)pyruvate + L-glutamate  (intracellular)
   Genes: Snov_2367 or Snov_3471